Purine catabolism in Streptococcus sanguinis SK150
Subsystem of AGORA2 Streptococcus sanguinis SK150, a genome-scale metabolic model of Streptococcus sanguinis SK150, version 2.01. It holds 14 reactions and 17 genes.

1. 5aizc decarboxylase, EC 4.1.1.21
   5-amino-1-(5-phospho-D-ribosyl)imidazole-4-carboxylate + H+ -> 5-amino-1-(5-phospho-D-ribosyl)imidazole + CO2  (cytosol)
   Genes: (HMPREF9383_RS10085 and HMPREF9383_RS10090) or HMPREF9383_RS10085 or HMPREF9383_RS10090
   MetaNetX MNXR81638

2. 5-Hydroxyisourate amidohydrolase
   5-Hydroxyisourate + H2O <-> 5-Hydroxy-2-oxo-4-ureido-2,5-dihydro-1H-imidazole-5-carboxylate + H+  (cytosol)
   Genes: WP_002909673.1 or HMPREF9383_RS05105

3. adenosine hydrolase, EC 3.2.2.8
   Adenosine + H2O -> Adenine + D-ribose  (cytosol)
   Genes: WP_002910156.1
   MetaNetX MNXR68287

4. Purine-Nucleoside Phosphorylase (Deoxyadenosine), EC 2.4.2.1
   2-deoxyadenosine + phosphate <-> 2-Deoxy-D-ribose 1-phosphate + Adenine  (cytosol)
   Genes: (HMPREF9383_RS05180 or HMPREF9383_RS05175) or (WP_032912590.1 or WP_002909643.1)
   Rhea 27745; KEGG R02557; MetaNetX MNXR103344

5. Purine-Nucleoside Phosphorylase (Deoxyguanosine), EC 2.4.2.1, 2.4.2.4
   Deoxyguanosine + phosphate <-> 2-Deoxy-D-ribose 1-phosphate + Guanine  (cytosol)
   Genes: (HMPREF9383_RS05180 or HMPREF9383_RS05175) or (WP_002909643.1 or WP_032912590.1)
   Rhea 27741; KEGG R01969; MetaNetX MNXR103346

6. Purine-Nucleoside Phosphorylase (Deoxyinosine), EC 2.4.2.1, 2.4.2.4
   Deoxyinosine + phosphate <-> 2-Deoxy-D-ribose 1-phosphate + Hypoxanthine  (cytosol)
   Genes: (HMPREF9383_RS05180 or HMPREF9383_RS05175) or (WP_002909643.1 or WP_032912590.1)
   Rhea 27753; KEGG R02748; MetaNetX MNXR103348

7. Purine-Nucleoside Phosphorylase (Inosine), EC 2.4.2.1, 2.4.2.15
   Inosine + phosphate <-> Hypoxanthine + alpha-D-Ribose 1-phosphate  (cytosol)
   Genes: (HMPREF9383_RS05180 or HMPREF9383_RS05175) or (WP_002909643.1 or WP_032912590.1)
   Rhea 27649; KEGG R01863; MetaNetX MNXR103347

8. Purine nucleoside:orthophosphate ribosyltransferase
   Nebularine + phosphate <-> Purine + alpha-D-Ribose 1-phosphate  (cytosol)
   Genes: WP_032912590.1 or WP_002909643.1

9. Purine-Nucleoside Phosphorylase (Guanosine), EC 2.4.2.1, 2.4.2.15
   Guanosine + phosphate <-> Guanine + alpha-D-Ribose 1-phosphate  (cytosol)
   Genes: (HMPREF9383_RS05180 or HMPREF9383_RS05175) or (WP_032912590.1 or WP_002909643.1)
   Rhea 13236; KEGG R02147; MetaNetX MNXR103345

10. Urate-3-ribonucleoside:orthophosphate D-ribosyltransferase
   phosphate + Urate-3-ribonucleoside <-> alpha-D-Ribose 1-phosphate + Urate  (cytosol)
   Genes: HMPREF9383_RS04155 or WP_002909879.1

11. Allantoate amidinohydrolase, EC 3.5.3.4
   allantoate + H2O <-> (-)-Ureidoglycolate + Urea  (cytosol)
   Genes: WP_002910580.1
   MetaNetX MNXR665

12. 5-Nucleotidase (IMP), EC 3.1.3.5, 3.1.3.99
   H2O + IMP -> Inosine + phosphate  (cytosol)
   Genes: HMPREF9383_RS05100
   Rhea 27721; KEGG R01126; MetaNetX MNXR102030

13. xanthine phosphoribosyltransferase, EC 2.4.2.22, 2.4.2.8
   5-Phospho-alpha-D-ribose 1-diphosphate + Xanthine -> Diphosphate + Xanthosine 5-phosphate  (cytosol)
   Genes: 888811.3.1311.peg
   KEGG R02142; MetaNetX MNXR105243

14. Xanthine phosphoribosyltransferase, reversible, EC 2.4.2.22, 2.4.2.8
   Diphosphate + Xanthosine 5-phosphate <-> 5-Phospho-alpha-D-ribose 1-diphosphate + Xanthine  (cytosol)
   Genes: HMPREF9383_RS10220 or (WP_002909770.1 or HMPREF9383_RS04635)
   MetaNetX MNXR70076